One subsystem of filtered-Reactions.tbl (DriesClose/Validation-PaRMMoSaHN), a genome-scale metabolic model of an organism or community that the file does not name: 38 reactions and 11 genes.

- 2-Phospho-D-glycerate <-> H2O + Phosphoenolpyruvate in the cytosol. 2-phospho-D-glycerate hydro-lyase (phosphoenolpyruvate-forming) (EC 4.2.1.11), encoded by NOEMGP_00515.
- H+ + ADP + Phosphoenolpyruvate -> Pyruvate + ATP in the cytosol. ATP:pyruvate 2-O-phosphotransferase (EC 2.7.1.40), encoded by NOEMGP_21165.
- H+ + Phosphoenolpyruvate + GDP -> Pyruvate + GTP in the cytosol. GTP:pyruvate 2-O-phosphotransferase (EC 2.7.1.40), encoded by NOEMGP_21165.
- H+ + Phosphoenolpyruvate + CDP -> Pyruvate + CTP in the cytosol. CTP:pyruvate 2-O-phosphotransferase (EC 2.7.1.40), encoded by NOEMGP_21165.
- CTP + D-fructose-6-phosphate -> H+ + CDP + D-fructose-1,6-bisphosphate in the cytosol. CTP:D-fructose-6-phosphate 1-phosphotransferase (EC 2.7.1.11), encoded by NOEMGP_12630 or NOEMGP_18635.
- D-fructose-1,6-bisphosphate <-> Glycerone-phosphate + Glyceraldehyde3-phosphate in the cytosol. D-fructose-1,6-bisphosphate D-glyceraldehyde-3-phosphate-lyase (glycerone-phosphate-forming) (EC 4.1.2.13, 4.1.2.7), encoded by NOEMGP_08645.
- Glyceraldehyde3-phosphate <-> Glycerone-phosphate in the cytosol. D-glyceraldehyde-3-phosphate aldose-ketose-isomerase (EC 5.3.1.1), encoded by NOEMGP_21560.
- Sedoheptulose 1,7-bisphosphate <-> Glycerone-phosphate + D-Erythrose4-phosphate in the cytosol. Sedoheptulose 1,7-bisphosphate D-glyceraldehyde-3-phosphate-lyase (EC 4.1.2.13, 4.1.2.7), encoded by NOEMGP_08645.
- D-fructose-1-phosphate <-> Glycerone-phosphate + D-Glyceraldehyde in the cytosol. D-Fructose 1-phosphate D-glyceraldehyde-3-phosphate-lyase (EC 4.1.2.13, 4.1.2.7), encoded by NOEMGP_08645.
- 1,6-di-O-phosphonato-beta-D-fructofuranose <-> Glycerone-phosphate + Glyceraldehyde3-phosphate in the cytosol. beta-D-fructose-1,6-bisphosphate D-glyceraldehyde-3-phosphate-lyase (glycerone-phosphate-forming) (EC 4.1.2.13, 4.1.2.7), encoded by NOEMGP_08645.
- Phosphate + NAD + Glyceraldehyde3-phosphate <-> H+ + NADH + 1,3-Bisphospho-D-glycerate in the cytosol. D-Glyceraldehyde-3-phosphate:NAD+ oxidoreductase(phosphorylating) (EC 1.2.1.12), encoded by NOEMGP_21550.
- ATP + 3-Phosphoglycerate <-> ADP + 1,3-Bisphospho-D-glycerate in the cytosol. ATP:3-phospho-D-glycerate 1-phosphotransferase (EC 2.7.2.3), encoded by NOEMGP_21555.
- CTP + Sedoheptulose7-phosphate -> H+ + CDP + Sedoheptulose 1,7-bisphosphate in the cytosol. CTP:Sedoheptulose 7-phosphate 1-phosphotransferase (EC 2.7.1.11), encoded by NOEMGP_12630 or NOEMGP_18635.
- CTP + D-Tagatose 6-phosphate -> H+ + CDP + D-Tagatose 1,6-biphosphate in the cytosol. CTP:D-Tagatose 6-phosphate 1-phosphotransferase (EC 2.7.1.11), encoded by NOEMGP_12630 or NOEMGP_18635.
- CTP + 6-O-phosphonato-beta-D-fructofuranose -> H+ + CDP + 1,6-di-O-phosphonato-beta-D-fructofuranose in the cytosol. CTP:D-fructose-6-phosphate 1-phosphotransferase (EC 2.7.1.11), encoded by NOEMGP_12630 or NOEMGP_18635.
- H+ + UDP + Phosphoenolpyruvate -> Pyruvate + UTP in the cytosol. UTP:pyruvate 2-O-phosphotransferase (EC 2.7.1.40), encoded by NOEMGP_21165.
- UTP + D-fructose-6-phosphate -> H+ + UDP + D-fructose-1,6-bisphosphate in the cytosol. UTP:D-fructose-6-phosphate 1-phosphotransferase (EC 2.7.1.11), encoded by NOEMGP_12630 or NOEMGP_18635.
- UTP + Sedoheptulose7-phosphate -> H+ + UDP + Sedoheptulose 1,7-bisphosphate in the cytosol. UTP:Sedoheptulose 7-phosphate 1-phosphotransferase (EC 2.7.1.11), encoded by NOEMGP_12630 or NOEMGP_18635.
- UTP + D-Tagatose 6-phosphate -> H+ + UDP + D-Tagatose 1,6-biphosphate in the cytosol. UTP:D-Tagatose 6-phosphate 1-phosphotransferase (EC 2.7.1.11), encoded by NOEMGP_12630 or NOEMGP_18635.
- UTP + 6-O-phosphonato-beta-D-fructofuranose -> H+ + UDP + 1,6-di-O-phosphonato-beta-D-fructofuranose in the cytosol. UTP:D-fructose-6-phosphate 1-phosphotransferase (EC 2.7.1.11), encoded by NOEMGP_12630 or NOEMGP_18635.
- H+ + Phosphoenolpyruvate + IDP -> Pyruvate + ITP in the cytosol. ITP:pyruvate 2-O-phosphotransferase (EC 2.7.1.40), encoded by NOEMGP_21165.
- ITP + D-fructose-6-phosphate -> H+ + IDP + D-fructose-1,6-bisphosphate in the cytosol. ITP:D-fructose-6-phosphate 1-phosphotransferase (EC 2.7.1.11), encoded by NOEMGP_12630 or NOEMGP_18635.
- ITP + Sedoheptulose7-phosphate -> H+ + IDP + Sedoheptulose 1,7-bisphosphate in the cytosol. ITP:Sedoheptulose 7-phosphate 1-phosphotransferase (EC 2.7.1.11), encoded by NOEMGP_12630 or NOEMGP_18635.
- ITP + D-Tagatose 6-phosphate -> H+ + IDP + D-Tagatose 1,6-biphosphate in the cytosol. ITP:D-Tagatose 6-phosphate 1-phosphotransferase (EC 2.7.1.11), encoded by NOEMGP_12630 or NOEMGP_18635.
- ITP + 6-O-phosphonato-beta-D-fructofuranose -> H+ + IDP + 1,6-di-O-phosphonato-beta-D-fructofuranose in the cytosol. ITP:D-fructose-6-phosphate 1-phosphotransferase (EC 2.7.1.11), encoded by NOEMGP_12630 or NOEMGP_18635.
- H+ + Phosphoenolpyruvate + dADP -> Pyruvate + dATP in the cytosol. dATP:pyruvate 2-O-phosphotransferase (EC 2.7.1.40), encoded by NOEMGP_21165.
- H+ + Phosphoenolpyruvate + dGDP -> Pyruvate + dGTP in the cytosol. dGTP:pyruvate 2-O-phosphotransferase (EC 2.7.1.40), encoded by NOEMGP_21165.
- H+ + Phosphoenolpyruvate + NDP -> Pyruvate + NTP in the cytosol. NTP:pyruvate O2-phosphotransferase (EC 2.7.1.40), encoded by NOEMGP_21165.
- D-glucose-6-phosphate <-> D-fructose-6-phosphate in the cytosol. D-glucose-6-phosphate aldose-ketose-isomerase (EC 5.3.1.9), encoded by NOEMGP_13320.
- ATP + D-fructose-6-phosphate -> H+ + ADP + D-fructose-1,6-bisphosphate in the cytosol. ATP:D-fructose-6-phosphate 1-phosphotransferase (EC 2.7.1.11), encoded by NOEMGP_12630 or NOEMGP_18635.
- beta-D-Glucose 6-phosphate <-> D-fructose-6-phosphate in the cytosol. beta-D-Glucose 6-phosphate ketol-isomerase (EC 5.3.1.9), encoded by NOEMGP_13320.
- 2-Phospho-D-glycerate <-> 3-Phosphoglycerate in the cytosol. 2-Phospho-D-glycerate 2,3-phosphomutase (EC 5.4.2.12), encoded by NOEMGP_21575.
- ATP + Sedoheptulose7-phosphate -> H+ + ADP + Sedoheptulose 1,7-bisphosphate in the cytosol. ATP:Sedoheptulose 7-phosphate 1-phosphotransferase (EC 2.7.1.11), encoded by NOEMGP_12630 or NOEMGP_18635.
- D-glucose-6-phosphate <-> beta-D-Glucose 6-phosphate in the cytosol. alpha-D-Glucose 6-phosphate ketol-isomerase (EC 5.3.1.9), encoded by NOEMGP_13320.
- ATP + D-Tagatose 6-phosphate -> H+ + ADP + D-Tagatose 1,6-biphosphate in the cytosol. ATP:D-tagatose-6-phosphate 1-phosphotransferase (EC 2.7.1.11), encoded by NOEMGP_07300 or NOEMGP_12630 or NOEMGP_18635.
- 3-Phospho-D-erythronate <-> H2O + Phosphoenol-4-deoxy-3-tetrulosonate in the cytosol. 3-Phospho-D-erythronate hydro-lyase (EC 4.2.1.11), encoded by NOEMGP_00515.
- 6-O-phosphonato-alpha-D-glucopyranose <-> 6-O-phosphonato-beta-D-fructofuranose in the cytosol. alpha-D-Glucose 6-phosphate ketol-isomerase (EC 5.3.1.9), encoded by NOEMGP_13320.
- ATP + 6-O-phosphonato-beta-D-fructofuranose -> H+ + ADP + 1,6-di-O-phosphonato-beta-D-fructofuranose in the cytosol. ATP:D-fructose-6-phosphate 1-phosphotransferase (EC 2.7.1.11), encoded by NOEMGP_12630 or NOEMGP_18635.

Subsystem: glycolysis I (from glucose 6-phosphate)